Phenylpropanoid biosynthesis in Ruminococcus obeum A2-162
Subsystem of Path2Models BMID000000142738, a genome-scale metabolic model of Ruminococcus obeum A2-162. It holds 1 reaction and 3 genes.
The model assigns no subsystems; reactions are grouped by the KEGG pathway of their KEGG reaction, so a group may be only a fragment of its pathway. Arrows are two-way because the pipeline did not curate directions.

1. beta-D-Glucosyl-2-coumarinate glucohydrolase (MNXR942_i), EC 3.2.1.21
   H2O + cis-beta-D-glucosyl-2-hydroxycinnamate ⇌ cis-2-coumarate + D-glucopyranose  (intracellular)
   Genes: CK5_07370 or CK5_19830 or CK5_19840
   KEGG R04998